Transport in Solobacterium moorei
Subsystem of 102148.0 (lanl/friendlyNets), a genome-scale metabolic model of Solobacterium moorei. It holds 91 reactions and 87 genes.
The model file names no subsystems; reactions are grouped by the subsystem or pathway that their identifiers have in BiGG, VMH, KEGG or MetaCyc, so a group may be only a fragment of its pathway.

1. D-galactose transport via ABC system (rxn05162_c0)
   Galactose [extracellular space] + H2O [cytosol] + ATP [cytosol] → Galactose [cytosol] + ADP [cytosol] + Phosphate [cytosol] + H+ [cytosol]
   Genes: WP_118765122.1 or WP_118765123.1 or WP_118765124.1

2. L-methionine R-oxide transport via ABC system (rxn05614_c0)
   L-methionine R-oxide [extracellular space] + H2O [cytosol] + ATP [cytosol] → L-methionine R-oxide [cytosol] + ADP [cytosol] + Phosphate [cytosol] + H+ [cytosol]
   Genes: RGT18_RS01780 and WP_118764409.1

3. Lead (Pb+2) ABC transporter (rxn10344_c0)
   Pb [cytosol] + H2O [cytosol] + ATP [cytosol] → Pb [extracellular space] + ADP [cytosol] + Phosphate [cytosol] + H+ [cytosol]
   Genes: WP_118764303.1 or WP_118764386.1 or WP_118764942.1

4. salicin transport via PEP:Pyr PTS (rxn05647_c0)
   Phosphoenolpyruvate [cytosol] + Salicin [extracellular space] ⇌ Salicin-6P [cytosol] + Pyruvate [cytosol]
   Genes: WP_118764079.1 and ptsP and WP_118764079.1 and WP_118764079.1

5. D-glucosamine transport via PEP:Pyr PTS (rxn05569_c0)
   GLUM [extracellular space] + Phosphoenolpyruvate [cytosol] ⇌ D-Glucosamine phosphate [cytosol] + Pyruvate [cytosol]
   Genes: ptsP

6. D-fructose transport via PEP:Pyr PTS (rxn05560_c0)
   D-Fructose [extracellular space] + Phosphoenolpyruvate [cytosol] ⇌ D-fructose-1-phosphate [cytosol] + Pyruvate [cytosol]
   Genes: WP_181978064.1 or WP_181978064.1 or WP_181978064.1 or ptsP or WP_118764827.1

7. mannitol transport via PEP:Pyr PTS (rxn05617_c0)
   D-Mannitol [extracellular space] + Phosphoenolpyruvate [cytosol] ⇌ D-mannitol-1-phosphate [cytosol] + Pyruvate [cytosol]
   Genes: ptsP or WP_118764827.1

8. maltose transport via PEP:Pyr PTS (rxn05607_c0)
   Maltose [extracellular space] + Phosphoenolpyruvate [cytosol] ⇌ maltose-6-phosphate [cytosol] + Pyruvate [cytosol]
   Genes: WP_118764236.1 or RGT18_RS12645 or ptsP or WP_118764236.1 or RGT18_RS12645

9. sucrose transport via PEP:Pyr PTS (rxn05655_c0)
   Sucrose [extracellular space] + Phosphoenolpyruvate [cytosol] ⇌ 6-Phosphosucrose [cytosol] + Pyruvate [cytosol]
   Genes: ptsP or WP_118765007.1 or WP_118765007.1 or WP_118765007.1

10. Galactitol transport via PEP:Pyr PTS (rxn05567_c0)
   Dulcose [extracellular space] + Phosphoenolpyruvate [cytosol] ⇌ Galactitol 1-phosphate [cytosol] + Pyruvate [cytosol]
   Genes: ptsP

11. N-Acetyl-D-glucosamine transport via PEP:Pyr PTS (rxn05485_c0)
   N-Acetyl-D-glucosamine [extracellular space] + Phosphoenolpyruvate [cytosol] ⇌ Pyruvate [cytosol] + N-Acetyl-D-glucosamine 6-phosphate [cytosol]
   Genes: ptsP

12. arbutin transport via PEP:Pyr PTS (rxn05501_c0)
   Ursin [extracellular space] + Phosphoenolpyruvate [cytosol] ⇌ Arbutin-6P [cytosol] + Pyruvate [cytosol]
   Genes: WP_118764079.1 and ptsP and WP_118764079.1 and WP_118764079.1

13. D-sorbitol transport via PEP:Pyr PTS (periplasm) (rxn09242_c0)
   Sorbitol [extracellular space] + Phosphoenolpyruvate [cytosol] ⇌ Sorbitol 6-phosphate [cytosol] + Pyruvate [cytosol]
   Genes: ptsP

14. D-mannose transport via PEP:Pyr PTS (rxn05610_c0)
   D-Mannose [extracellular space] + Phosphoenolpyruvate [cytosol] ⇌ D-mannose-6-phosphate [cytosol] + Pyruvate [cytosol]
   Genes: WP_006525175.1 or WP_118764008.1 or WP_118764862.1 or WP_118764217.1 or WP_006526396.1 or ptsP or WP_006526395.1 or WP_118764216.1 or WP_118764008.1 or WP_006526394.1 or WP_118764864.1 or WP_118764008.1

15. D-glucose transport via PEP:Pyr PTS (rxn05226_c0)
   D-Glucose [extracellular space] + Phosphoenolpyruvate [cytosol] ⇌ Pyruvate [cytosol] + D-glucose-6-phosphate [cytosol]
   Genes: WP_118764236.1 or RGT18_RS12645 or ptsP or WP_118764208.1 or WP_118764828.1 or WP_118764236.1 or RGT18_RS12645 or WP_118764680.1 or RGT18_RS10975

16. trehalose transport via PEP:Pyr PTS (rxn02005_c0)
   TRHL [extracellular space] + Phosphoenolpyruvate [cytosol] ⇌ Trehalose 6-phosphate [cytosol] + Pyruvate [cytosol]
   Genes: ptsP

17. cellobiose transport via PEP:Pyr PTS (rxn05518_c0)
   CELB [extracellular space] + Phosphoenolpyruvate [cytosol] ⇌ Pyruvate [cytosol] + cellobiose 6-phoshate [cytosol]
   Genes: WP_118765048.1 or WP_118764974.1 or WP_181978143.1 or WP_118765049.1 or WP_118764982.1 or WP_259306534.1 or WP_118764975.1

18. N-acetylmuramate transport via PEP:Pyr PTS (periplasm) (rxn08048_c0)
   N-Acetylmuramate [extracellular space] + Phosphoenolpyruvate [cytosol] ⇌ Pyruvate [cytosol] + MurNAc 6-phosphate [cytosol]
   Genes: WP_220432734.1 or WP_259306528.1 or WP_220432734.1 or WP_259306528.1

19. Cadmium-translocating P-type ATPase (rxn05516_c0), EC 3.6.3.3, 3.6.3.46, 3.A.3.-.-
   Cd2+ [cytosol] + H2O [cytosol] + ATP [cytosol] → Cd2+ [extracellular space] + ADP [cytosol] + Phosphate [cytosol] + H+ [cytosol]
   Genes: WP_118764303.1 or WP_118764386.1 or WP_118764942.1

20. nonpolar-amino-acid-transporting ATPase (rxn05161_c0), EC 3.6.3.22
   L-Leucine [extracellular space] + H2O [cytosol] + ATP [cytosol] → L-Leucine [cytosol] + ADP [cytosol] + Phosphate [cytosol] + H+ [cytosol]
   Genes: WP_259306485.1 or WP_118764316.1 or WP_118764314.1 or RGT18_RS11575 or WP_181978087.1

21. chromate transport out via proton antiport (rxn05526_c0), EC 2.A.51.-.-
   H+ [extracellular space] + chromate [cytosol] ⇌ chromate [extracellular space] + H+ [cytosol]
   Genes: WP_118764148.1

22. oligopeptide-transporting ATPase (rxn05539_c0), EC 3.6.3.23, 3.A.1.5.-
   Cys-Gly [extracellular space] + H2O [cytosol] + ATP [cytosol] → Cys-Gly [cytosol] + ADP [cytosol] + Phosphate [cytosol] + H+ [cytosol]
   Genes: WP_118764550.1

23. nickel transport via ABC system (rxn05174_c0), EC 3.6.3.24, 7.2.2.i
   Ni2+ [extracellular space] + H2O [cytosol] + ATP [cytosol] → Ni2+ [cytosol] + ADP [cytosol] + Phosphate [cytosol] + H+ [cytosol]
   Genes: WP_118764549.1 or WP_118764552.1 or WP_006525644.1

24. phosphate-transporting ATPase (rxn05145_c0), EC 3.6.3.27, 3.A.1.7.-, 7.3.2.1
   Phosphate [extracellular space] + H2O [cytosol] + ATP [cytosol] → ADP [cytosol] + 2 Phosphate [cytosol] + H+ [cytosol]
   Genes: WP_118765317.1 or WP_118765074.1 or WP_118764015.1 or WP_118764650.1 or WP_181978131.1 or WP_259306550.1 or RGT18_RS05850 or WP_118764310.1

25. nonpolar-amino-acid-transporting ATPase (rxn05219_c0), EC 3.6.3.22
   L-Methionine [extracellular space] + H2O [cytosol] + ATP [cytosol] → L-Methionine [cytosol] + ADP [cytosol] + Phosphate [cytosol] + H+ [cytosol]
   Genes: (RGT18_RS01780 and WP_118764409.1) or WP_118764408.1

26. cytochrome oxidase bo3 (ubiquinol-8: 2.5 protons) (rxn10113_c0)
   0.5 O2 [cytosol] + 2.5 H+ [cytosol] + Ubiquinol-8 [cytosol] → H2O [cytosol] + 2.5 H+ [extracellular space] + Ubiquinone-8 [cytosol]
   Genes: WP_118765091.1

27. zinc transport via ABC system (rxn05150_c0), EC 3.A.1.15.-, 7.2.2.s
   Zn2+ [extracellular space] + H2O [cytosol] + ATP [cytosol] → Zn2+ [cytosol] + ADP [cytosol] + Phosphate [cytosol] + H+ [cytosol]
   Genes: WP_118764031.1 or WP_118764032.1 or WP_118764033.1

28. melibiose transport in via symport (rxn05612_c0)
   Melibiose [extracellular space] + H+ [extracellular space] ⇌ Melibiose [cytosol] + H+ [cytosol]
   Genes: WP_118764611.1

29. spermidine transport via ABC system (rxn05175_c0), EC 3.6.3.31
   Spermidine [extracellular space] + H2O [cytosol] + ATP [cytosol] → ADP [cytosol] + Phosphate [cytosol] + H+ [cytosol] + Spermidine [cytosol]
   Genes: WP_006525093.1 or RGT18_RS03905 or RGT18_RS03915 or WP_006525095.1

30. D-methionine transport via ABC system (rxn05183_c0), EC 7.4.2.j
   D-Methionine [extracellular space] + H2O [cytosol] + ATP [cytosol] → D-Methionine [cytosol] + ADP [cytosol] + Phosphate [cytosol] + H+ [cytosol]
   Genes: RGT18_RS01780 and WP_118764409.1

31. Gly-Cys ABC transporters (rxn12848_c0), EC 3.A.1.5.-
   Gly-Cys [extracellular space] + H2O [cytosol] + ATP [cytosol] → ADP [cytosol] + Phosphate [cytosol] + H+ [cytosol] + Gly-Cys [cytosol]
   Genes: RGT18_RS02555 or WP_118764917.1 or WP_006526138.1 or WP_118764916.1

32. putrescine transport via ABC system (rxn05163_c0), EC 3.6.3.31
   Putrescine [extracellular space] + H2O [cytosol] + ATP [cytosol] → Putrescine [cytosol] + ADP [cytosol] + Phosphate [cytosol] + H+ [cytosol]
   Genes: WP_006525093.1 or RGT18_RS03905 or RGT18_RS03915 or WP_006525095.1

33. riboflavin transport in via proton symport (rxn05645_c0)
   Riboflavin [extracellular space] + H+ [extracellular space] ⇌ H+ [cytosol] + Riboflavin [cytosol]
   Genes: RGT18_RS06035

34. iron (II) transport via diffusion (extracellular to periplasm) (rxn08475_c0)
   Fe2+ [cytosol] ⇌ Fe2+ [extracellular space]
   Genes: WP_118764799.1

35. Maltose-ABC transport (rxn05170_c0), EC 3.6.3.18, 3.6.3.19, 3.A.1.1.-
   H2O [cytosol] + ATP [cytosol] + Maltose [extracellular space] → ADP [cytosol] + Phosphate [cytosol] + H+ [cytosol] + Maltose [cytosol]
   Genes: WP_006526635.1 or WP_118765377.1 or WP_006526229.1 or WP_118764404.1 or RGT18_RS01745

36. Proton sodium antiport (rxn05209_c0)
   Na+ [extracellular space] + H+ [cytosol] ⇌ Na+ [cytosol] + H+ [extracellular space]
   Genes: WP_118764195.1

37. Nitrate reductase (Ubiquinol-8) (periplasm) (rxn09001_c0), EC 1.7.99.4
   Nitrate [cytosol] + 2 H+ [cytosol] + Ubiquinol-8 [cytosol] → Nitrite [cytosol] + H2O [cytosol] + 2 H+ [extracellular space] + Ubiquinone-8 [cytosol]
   Genes: WP_006524899.1

38. Nitrate reductase cytochrome-c type (2 protons translocated) (rxn14427_c0)
   Cytochrome-C-red [cytosol] + 3 H+ [extracellular space] + Nitrate [cytosol] ⇌ Cytochrome-C-ox [cytosol] + H2O [cytosol] + Nitrite [cytosol]
   Genes: WP_006524899.1

39. L-methionine S-oxide transport via ABC system (rxn05613_c0)
   L-Methionine S-oxide [extracellular space] + H2O [cytosol] + ATP [cytosol] → ADP [cytosol] + Phosphate [cytosol] + H+ [cytosol] + L-Methionine S-oxide [cytosol]
   Genes: RGT18_RS01780 and WP_118764409.1

40. Mercury (Hg+2) ABC transporter (periplasm) (rxn08715_c0)
   Hg2+ [cytosol] + H2O [cytosol] + ATP [cytosol] → Hg2+ [extracellular space] + ADP [cytosol] + Phosphate [cytosol] + H+ [cytosol]
   Genes: WP_118764303.1 or WP_118764386.1 or WP_118764942.1

41. phosphate transport in/out via three Na+ symporter (rxn05313_c0), EC 2.A.58.-.-
   Phosphate [extracellular space] + 3 Na+ [extracellular space] ⇌ Phosphate [cytosol] + 3 Na+ [cytosol]
   Genes: RGT18_RS02100

42. nonpolar-amino-acid-transporting ATPase (rxn05179_c0), EC 3.6.3.22
   L-Isoleucine [extracellular space] + H2O [cytosol] + ATP [cytosol] → L-Isoleucine [cytosol] + ADP [cytosol] + Phosphate [cytosol] + H+ [cytosol]
   Genes: RGT18_RS11575 or WP_181978087.1 or WP_118764314.1 or WP_259306485.1 or WP_118764316.1

43. ABC-type manganese permease complex (rxn05149_c0), EC 3.6.3.35, 3.A.1.15.-, 7.2.2.c
   Mn2+ [extracellular space] + H2O [cytosol] + ATP [cytosol] → Mn2+ [cytosol] + ADP [cytosol] + Phosphate [cytosol] + H+ [cytosol]
   Genes: RGT18_RS11460 and WP_006525867.1 and WP_220432718.1 and RGT18_RS11455

44. Uracil permease (rxn05197_c0), EC 2.A.40.-.-
   Uracil [extracellular space] + H+ [extracellular space] ⇌ H+ [cytosol] + Uracil [cytosol]
   Genes: WP_118764823.1

45. nonpolar-amino-acid-transporting ATPase (rxn05168_c0), EC 3.6.3.22
   L-Valine [extracellular space] + H2O [cytosol] + ATP [cytosol] → L-Valine [cytosol] + ADP [cytosol] + Phosphate [cytosol] + H+ [cytosol]
   Genes: RGT18_RS11575 or WP_181978087.1 or WP_118764314.1 or WP_259306485.1 or WP_118764316.1

46. Potassium uptake (rxn05206_c0), EC 1.A.1.-.-
   K+ [extracellular space] ⇌ K+ [cytosol]
   Genes: RGT18_RS04060

47. D-alanyl-D-alanine (DalaDala) transport via ABC system (periplasm) (rxn08098_c0), EC 3.6.3.23
   Ala-Ala [extracellular space] + H2O [cytosol] + ATP [cytosol] → ADP [cytosol] + Phosphate [cytosol] + H+ [cytosol] + Ala-Ala [cytosol]
   Genes: WP_118764550.1

48. psicoselysine transport via proton symport (periplasm) (rxn09195_c0)
   psicoselysine [extracellular space] + H+ [extracellular space] ⇌ H+ [cytosol] + psicoselysine [cytosol]
   Genes: WP_118764054.1

49. Fructoselysine transport via proton symport (periplasm) (rxn08533_c0)
   fructoselysine [extracellular space] + H+ [extracellular space] ⇌ H+ [cytosol] + fructoselysine [cytosol]
   Genes: WP_118764054.1

50. H2Ot5 (rxn05319_c0)
   H2O [cytosol] → H2O [extracellular space]

51. Mg2+-importing ATPase (rxn08924_c0), EC 3.6.3.2, 7.2.2.m
   Mg [extracellular space] + H2O [cytosol] + ATP [cytosol] → Mg [cytosol] + ADP [cytosol] + Phosphate [cytosol] + H+ [cytosol]

52. ATP phosphohydrolase (ferric-ion-transporting) (rxn05195_c0), EC 3.6.3.30, 7.2.2.e
   fe3 [extracellular space] + H2O [cytosol] + ATP [cytosol] → fe3 [cytosol] + ADP [cytosol] + Phosphate [cytosol] + H+ [cytosol]

53. O2 transport via diffusion (rxn05468_c0)
   O2 [extracellular space] ⇌ O2 [cytosol]

54. CO2 transporter via diffusion (rxn05467_c0)
   CO2 [extracellular space] ⇌ CO2 [cytosol]

55. ADNt2r (rxn05318_c0)
   H+ [extracellular space] + Adenosine [extracellular space] → H+ [cytosol] + Adenosine [cytosol]

56. 4-Hydroxybenzoate transport via proton symport (rxn12549_c0)
   H+ [extracellular space] + 4-Hydroxybenzoate [extracellular space] → 4-Hydroxybenzoate [cytosol] + H+ [cytosol]

57. AMP transport in/out via proton symport (rxn05497_c0)
   AMP [extracellular space] + H+ [extracellular space] → AMP [cytosol] + H+ [cytosol]

58. CoA transporter (rxn10832_c0)
   CoA [extracellular space] → CoA [cytosol]

59. calcium transport in/out via proton antiporter (rxn05514_c0), EC 2.A.19.-.-
   Ca2+ [extracellular space] + H+ [cytosol] → Ca2+ [cytosol] + H+ [extracellular space]

60. GTP transport via diffusion (extracellular to periplasm) (rxn08680_c0)
   GTP [extracellular space] → GTP [cytosol]

61. Transport of 7,8-diaminononanoate, extracellular (rxn09689_c0)
   7-8-Diaminononanoate [cytosol] + H+ [cytosol] → H+ [extracellular space] + 7-8-Diaminononanoate [extracellular space]

62. S-adenosylmethionine permease SAM3 (rxn09696_c0)
   S-Adenosyl-L-methionine [extracellular space] + H+ [extracellular space] → S-Adenosyl-L-methionine [cytosol] + H+ [cytosol]

63. Transport of deoxyadenosine, extracellular (rxn05317_c0)
   H+ [extracellular space] + Deoxyadenosine [extracellular space] → H+ [cytosol] + Deoxyadenosine [cytosol]

64. dTTP reversible uniport (rxn09686_c0)
   TTP [extracellular space] → TTP [cytosol]

65. oligopeptide-transporting ATPase (rxn05547_c0), EC 3.6.3.23, 3.A.1.5.-
   H2O [cytosol] + ATP [cytosol] + Gly-Gln [extracellular space] → ADP [cytosol] + Phosphate [cytosol] + H+ [cytosol] + Gly-Gln [cytosol]

66. Heme transport via ABC system (rxn05148_c0)
   H2O [cytosol] + ATP [cytosol] + Heme [extracellular space] → ADP [cytosol] + Phosphate [cytosol] + Heme [cytosol] + H+ [cytosol]

67. HISt2 (rxn05299_c0)
   H+ [extracellular space] + L-Histidine [extracellular space] → H+ [cytosol] + L-Histidine [cytosol]

68. Thiamine transporter (rxn09657_c0)
   H+ [extracellular space] + Thiamin [extracellular space] → H+ [cytosol] + Thiamin [cytosol]

69. chorismate transport in/out via proton symport (rxn05519_c0)
   H+ [extracellular space] + Chorismate [extracellular space] → H+ [cytosol] + Chorismate [cytosol]

70. L-tryptophan transport in via proton symport (rxn05663_c0), EC 2.A.3.1.-
   L-Tryptophan [extracellular space] + H+ [extracellular space] → L-Tryptophan [cytosol] + H+ [cytosol]

71. NADP transporter (rxn13360_c0)
   NADP [extracellular space] → NADP [cytosol]

72. Glycine betaine transport via proton symport, reversible (rxn05579_c0), EC 2.A.1.6.-
   H+ [extracellular space] + BET [extracellular space] → H+ [cytosol] + BET [cytosol]

73. cobalt (Co+2) transport via diffusion (extracellular to periplasm) (rxn08241_c0)
   Co2+ [extracellular space] → Co2+ [cytosol]

74. Transport of 8-amino-7-oxononanoate, extracellular (rxn09701_c0)
   H+ [extracellular space] + 8-Amino-7-oxononanoate [extracellular space] → H+ [cytosol] + 8-Amino-7-oxononanoate [cytosol]

75. Dinucleoside transport (dATP) (rxn12647_c0)
   dATP [extracellular space] → dATP [cytosol]

76. Dipeptide transport via ABC system (gly-pro-L) (rxn05538_c0), EC 3.A.1.5.-
   H2O [cytosol] + ATP [cytosol] + gly-pro-L [extracellular space] → ADP [cytosol] + Phosphate [cytosol] + H+ [cytosol] + gly-pro-L [cytosol]

77. TYRt6 (rxn05301_c0), EC 2.A.3.1.-
   H+ [extracellular space] + L-Tyrosine [extracellular space] → H+ [cytosol] + L-Tyrosine [cytosol]

78. M-diaminopimelic acid ABC transport (periplasm) (rxn08304_c0), EC 7.4.2.-
   H2O [cytosol] + ATP [cytosol] + meso-2,6-Diaminopimelate [extracellular space] → ADP [cytosol] + Phosphate [cytosol] + H+ [cytosol] + meso-2,6-Diaminopimelate [cytosol]

79. folate transport via proton simport (rxn05255_c0)
   H+ [extracellular space] + Folate [extracellular space] → H+ [cytosol] + Folate [cytosol]

80. PHEt6 (rxn05306_c0), EC 2.A.3.1.-
   L-Phenylalanine [extracellular space] + H+ [extracellular space] → L-Phenylalanine [cytosol] + H+ [cytosol]

81. 1,2 diacylglycerol transport via flipping (periplasm to cytoplasm, n-C18:0) (rxn07917_c0)
   1,2-Diacyl-sn-glycerol dioctadecanoyl [extracellular space] → 1,2-Diacyl-sn-glycerol dioctadecanoyl [cytosol]

82. Reduced glutathione via ABC system (periplasm) (rxn08676_c0), EC 7.4.2.i
   H2O [cytosol] + ATP [cytosol] + GSH [extracellular space] → ADP [cytosol] + Phosphate [cytosol] + GSH [cytosol] + H+ [cytosol]

83. Chloride/proton antiport (rxn08233_c0)
   H+ [cytosol] + 2 Cl- [extracellular space] → H+ [extracellular space] + 2 Cl- [cytosol]

84. magnesium (Mg+2) transport in/out via proton antiport (periplasm) (rxn08921_c0)
   2 H+ [cytosol] + Mg [extracellular space] → 2 H+ [extracellular space] + Mg [cytosol]

85. TRANS-RXNBWI-115525 (rxn29260_c0)
   H+ [cytosol] + fe3 [extracellular space] → H+ [extracellular space] + fe3 [cytosol]

86. Copper transport via ABC system (rxn10481_c0)
   Cu2+ [extracellular space] + H2O [cytosol] + ATP [cytosol] → Cu2+ [cytosol] + ADP [cytosol] + Phosphate [cytosol] + H+ [cytosol]
   Genes: WP_118764303.1 or WP_118764386.1 or WP_118764942.1

87. Copper-transporting ATPase (rxn05528_c0), EC 3.6.3.-, 3.6.3.4, 3.A.3.-.-
   H2O [cytosol] + ATP [cytosol] + Cu2+ [cytosol] → ADP [cytosol] + Phosphate [cytosol] + Cu2+ [extracellular space] + H+ [cytosol]
   Genes: WP_118764303.1 or WP_118764386.1 or WP_118764942.1

88. arginine/ornithine antiporter (periplasm) (rxn08153_c0)
   L-Arginine [extracellular space] + Ornithine [cytosol] ⇌ Ornithine [extracellular space] + L-Arginine [cytosol]
   Genes: WP_006525143.1

89. ornithine transport via diffusion (extracellular to periplasm) (rxn09048_c0)
   Ornithine [extracellular space] → Ornithine [cytosol]

90. cytochrome-aa oxidase (2 protons translocated) (rxn14424_c0)
   cytochrome-aa-red [cytosol] + 0.5 O2 [cytosol] + 4 H+ [cytosol] → cytochrome-aa-ox [cytosol] + H2O [cytosol] + 2 H+ [extracellular space]

91. cytochrome-aa reductase (menaquinol: 2 protons) (rxn14423_c0)
   Menaquinol 8 [cytosol] + cytochrome-aa-ox [cytosol] → 2 H+ [extracellular space] + Menaquinone 8 [cytosol] + cytochrome-aa-red [cytosol]